KEGG-2 (Salb-GEM): Biosynthesis of secondary metabolites - unclassified
Organism: Streptomyces albus J1074
5 reactions and 23 genes.

- ATP + CoA + Anthranilate <-> Diphosphate + AMP + Anthraniloyl-CoA in the system. Anthranilate:CoA ligase (AMP-forming) (EC 6.2.1.32), encoded by WP_015507662.1. Included by getKEGGModelFromOrganism (using HMMs)
- 2 NADPH + 2 Oxygen + 2 H+ + Pentalenene <-> 3 H2O + 2 NADP+ + Pentalen-13-al in the system. pentalenene,NADPH:oxygen 13-oxidoreductase (EC 1.14.13.133), encoded by WP_003947188.1. Included by getKEGGModelFromOrganism (using HMMs)
- Oxygen + Reduced ferredoxin + 1-Deoxypentalenate -> H2O + Oxidized ferredoxin + Pentalenate in the system. 1-deoxypentalenate,reduced ferredoxin:oxygen oxidoreductase (EC 1.14.15.11), encoded by WP_003950346.1 or WP_008413051.1 or WP_003946683.1 or WP_003952148.1 or WP_003946523.1 or WP_010644813.1. Included by getKEGGModelFromOrganism (using HMMs)
- Oxygen + 2 H+ + 2 Reduced ferredoxin + Pentalenolactone F <-> 2 H2O + 2 Oxidized ferredoxin + Pentalenolactone in the system. pentalenolactone-reduced-ferredoxin:oxygen oxidoreductase (pentalenolactone forming) (EC 1.14.19.8), encoded by WP_003951357.1 or WP_003950346.1 or WP_008413051.1 or WP_003946683.1 or WP_003952148.1 or WP_010644813.1. Included by getKEGGModelFromOrganism (using HMMs)
- NAD+ + L-Dihydroanticapsin <-> NADH + H+ + L-Anticapsin in the system. L-dihydroanticapsin:NAD+ oxidoreductase (EC 1.1.1.385), encoded by WP_003952293.1 or WP_003951438.1 or WP_015506940.1 or WP_003947165.1 or WP_003951344.1 or WP_003948181.1 or WP_003947377.1 or WP_003948717.1 or WP_003947886.1 or WP_003949132.1 or WP_003946893.1 or WP_078485244.1 or WP_015507521.1 or WP_003951993.1. Included by getKEGGModelFromOrganism (using HMMs)